One subsystem of AGORA2 Campylobacter coli 7 1, a genome-scale metabolic model of Campylobacter coli 7 1, version 2.01: 29 reactions and 23 genes.

reaction | equation | compartment | EC | gene rule | PMID
4-amino-4-deoxychorismate synthase | chorismate + L-glutamine → 4-amino-4-deoxychorismate + L-glutamate | cytosol | 2.6.1.85 | CCO4_RS06305 or hisC [WP_002778170.1] | -
4-aminobenzoate synthase | 4-amino-4-deoxychorismate → 4-Aminobenzoate + H+ + Pyruvate | cytosol | 4.1.3.38 | mltG [WP_002776077.1] | -
dihydropteroate synthase | 2-Amino-4-hydroxy-6-hydroxymethyl-7,8-dihydropteridine + 4-Aminobenzoate → Dihydropteroate + H2O | cytosol | 2.5.1.15 | CCO4_RS04655 or WP_004290427.1 | -
dihydrofolate synthase | ATP + Dihydropteroate + L-glutamate → ADP + 7,8-Dihydrofolate + H+ + phosphate | cytosol | 6.3.2.12 | 887281.3.932_11_19.peg | -
dihydrofolate reductase | 7,8-Dihydrofolate + NADP+ ⇌ Folate + NADPH | cytosol | 1.5.1.3 | CCO4_RS04655 | -
Dihydrofolate Reductase | 7,8-Dihydrofolate + H+ + NADPH ⇌ NADP+ + 5,6,7,8-Tetrahydrofolate | cytosol | 1.5.1.3 | 887281.3.656_16.peg | -
5-Formyltetrahydrofolate:L-glutamate N-formiminotransferase | 5-formyltetrahydrofolate(2-) + L-glutamate ⇌ H+ + N-Formyl-L-glutamate + 5,6,7,8-Tetrahydrofolate | cytosol | - | CCO4_RS07270 or fmt [WP_002779405.1] | -
TetrahydrofolateL-glutamate gamma-ligase (ADP-forming) | ATP + L-glutamate + 5,6,7,8-Tetrahydrofolate → ADP + H+ + phosphate + Tetrahydrofolyl-[Glu](2) | cytosol | 6.3.2.17 | 887281.3.932_11_19.peg | -
Glutamate formiminotransferase (EC 2.1.2.5) @ Glutamate formyltransferase | 5-Formiminotetrahydrofolate + L-glutamate ⇌ N-Formimidoyl-L-glutamate + H+ + 5,6,7,8-Tetrahydrofolate | cytosol | 2.1.2.5 | CCO4_RS07270 or fmt [WP_002779405.1] | -
Glycine Cleavage System | Glycine + NAD+ + 5,6,7,8-Tetrahydrofolate → CO2 + 5,10-Methylenetetrahydrofolate + NADH + Ammonium | cytosol | 2.1.2.10 | CCO4_RS07535 or WP_002778539.1 | -
methylenetetrahydrofolate reductase NADPH2 | 5-Methyltetrahydrofolate + NADP+ ⇌ 2 H+ + 5,10-Methylenetetrahydrofolate + NADPH | cytosol | 1.5.1.20 | CCO4_RS01085 | -
Methylenetetrahydrofolate Dehydrogenase (NADP) | 5,10-Methylenetetrahydrofolate + NADP+ ⇌ 5,10-Methenyltetrahydrofolate + NADPH | cytosol | 1.5.1.5 | CCO4_RS00920 and CCO4_RS00920 | -
aminomethyltransferase | 5-formyltetrahydrofolate(2-) + H+ ⇌ H2O + 5,10-Methenyltetrahydrofolate | cytosol | - | WP_002778539.1 or CCO4_RS07535 | -
Methenyltetrahydrofolate Cyclohydrolase | H2O + 5,10-Methenyltetrahydrofolate ⇌ 10-Formyltetrahydrofolate + H+ | cytosol | 3.5.4.9 | CCO4_RS00920 and CCO4_RS00920 | -
Folylpolyglutamate Synthetase (10Fthf) | 10-Formyltetrahydrofolate + ATP + 4 L-glutamate → 10-formyltetrahydrofolate-[Glu](5) + ADP + 3 H2O + H+ + phosphate | cytosol | 6.3.2.17 | CCO4_RS03290 and CCO4_RS03290 | -
formyltetrahydrofolate deformylase | 10-Formyltetrahydrofolate + H2O → Formate + H+ + 5,6,7,8-Tetrahydrofolate | cytosol | 3.5.1.10 | WP_002785602.1 or CCO4_RS01155 | -
Formate:dihydrofolate ligase (ADP-forming) | ATP + 7,8-Dihydrofolate + Formate ⇌ 10-Formyldihydrofolate + ADP + phosphate | cytosol | - | queC [WP_002779268.1] | -
rxn03005 | N2-Formyl-N1-(5-phospho-D-ribosyl)glycinamide + 2 H+ + 5,6,7,8-Tetrahydrofolate ⇌ N1-(5-Phospho-D-ribosyl)glycinamide + H2O + 5,10-Methenyltetrahydrofolate | cytosol | - | WP_002778539.1 or CCO4_RS07535 | -
dihydropteroate synthase | 2-Amino-4-hydroxy-6-hydroxymethyl-7,8-dihydropteridine diphosphate + 4-Aminobenzoate → Dihydropteroate + Diphosphate | cytosol | 2.5.1.15 | 887281.3.656_16.peg | -
Meso-diaminopimelate D-dehydrogenase | meso-2,6-Diaminoheptanedioate + H2O + NADP+ ⇌ H+ + L-2-Amino-6-oxopimelate + NADPH + Ammonium | cytosol | 1.4.1.16 | 887281.3.352.peg | -
Dihydroneopterin triphosphate pyrophosphatase | 7,8-dihydroneopterin 3-triphosphate(4-) + H2O → Dihydroneopterin monophosphate + H+ + Diphosphate | cytosol | 3.6.1.- | - | -
Dihydroneopterin monophosphate dephosphorylase | Dihydroneopterin monophosphate + H2O → Dihydroneopterin + phosphate | cytosol | 3.6.1.- | - | -
dihydroneopterin aldolase | Dihydroneopterin → 2-Amino-4-hydroxy-6-hydroxymethyl-7,8-dihydropteridine + glycolaldehyde | cytosol | 4.1.2.25 | 887281.3.308_7.peg | -
2-amino-4-hydroxy-6-hydroxymethyldihydropteridine diphosphokinase | 2-Amino-4-hydroxy-6-hydroxymethyl-7,8-dihydropteridine + ATP → 2-Amino-4-hydroxy-6-hydroxymethyl-7,8-dihydropteridine diphosphate + AMP + H+ | cytosol | 2.7.6.3 | 887281.3.1171.peg | -
5-Formethyltetrahydrofolate Cyclo-Ligase | 5-formyltetrahydrofolate(2-) + ATP → ADP + 5,10-Methenyltetrahydrofolate + phosphate | cytosol | 6.3.3.2 | CCO4_RS01035 or FOC43_RS01605 [WP_002777380.1] | -
GTP 7, 8-8, 9-Dihydrolase | GTP + H2O → Formamidopyrimidine nucleoside triphosphate | cytosol | 3.5.4.16 | CCO4_RS07500 | -
Formamidopyrimidine Nucleoside Triphosphate 7, 8-8, 9-Dihydrolase | Formamidopyrimidine nucleoside triphosphate + H2O → 2,5-Diaminopyrimidine nucleoside triphosphate + Formate + H+ | cytosol | 3.5.4.16 | CCO4_RS07500 | -
GTP 7, 8-8, 9-Dihydrolase | 2,5-Diaminopyrimidine nucleoside triphosphate → 2,5-Diamino-6-(5-triphosphoryl-3,4-trihydroxy-2-oxopentyl)- amino-4-oxopyrimidine | cytosol | 3.5.4.16 | CCO4_RS07500 | -
2-Amino-4-Hydroxy-6- (Erythro-1, 2, 3-Trihydroxypropyl) Dihydropteridine Triphosphate 7, 8-8, 9-Dihydrolase | 7,8-dihydroneopterin 3-triphosphate(4-) + H2O → 2,5-Diamino-6-(5-triphosphoryl-3,4-trihydroxy-2-oxopentyl)- amino-4-oxopyrimidine | cytosol | 3.5.4.16 | CCO4_RS07500 | -

Subsystem: Folate metabolism